modelPP_Amylase (edkerk/pcSecYeastSpecies): Reactions with no subsystem (part 32 of 129)
Organism: Komagataella phaffii GS115
18092 reactions and 849 genes.

5415. PAS chr2-1 0466 M8 GLNG Golgi N linked glycosylation III sec MPoLII complex (PAS_chr2-1_0466_GLNG_Golgi_N_linked_glycosylation_III_sec_MPoLII_complex)
   6 GDP-D-mannose + PAS_chr2-1_0466_M8_GNG_G2 -> 6 GDP + PAS_chr2-1_0466_M8_GNG_G3  (Golgi)

5416. PAS chr2-1 0466 M8 GLNG Golgi N linked glycosylation II sec Mnn2pA complex (PAS_chr2-1_0466_GLNG_Golgi_N_linked_glycosylation_II_sec_Mnn2pA_complex)
   0.2 GDP-D-mannose + PAS_chr2-1_0466_M8_GNG_G3 -> 0.2 GDP + PAS_chr2-1_0466_M8_GNG_G4  (Golgi)

5417. PAS_chr2-1_0466_M8_GNG_G4 Mature (PAS_chr2-1_0466_Mature)
   PAS_chr2-1_0466_M8_GNG_G4 -> PAS_chr2-1_0466_M8_GNG_G4_mature  (Golgi)

5418. PAS chr2-1 0466 M8 GLNG Golgi N linked glycosylation II sec Mnn2pB complex (PAS_chr2-1_0466_GLNG_Golgi_N_linked_glycosylation_II_sec_Mnn2pB_complex)
   0.2 GDP-D-mannose + PAS_chr2-1_0466_M8_GNG_G3 -> 0.2 GDP + PAS_chr2-1_0466_M8_GNG_G4  (Golgi)

5419. PAS chr2-1 0466 M8 GLNG Golgi N linked glycosylation II sec Mnn2pC complex (PAS_chr2-1_0466_GLNG_Golgi_N_linked_glycosylation_II_sec_Mnn2pC_complex)
   0.2 GDP-D-mannose + PAS_chr2-1_0466_M8_GNG_G3 -> 0.2 GDP + PAS_chr2-1_0466_M8_GNG_G4  (Golgi)

5420. PAS_chr2-1_0489_degradation_misfolding_c
   PAS_chr2-1_0489_misfolding -> PAS_chr2-1_0489_subunit  (cytoplasm)

5421. r_PAS_chr2-1_0489_subunit_degradation
   685 H2O + 685 ATP + PAS_chr2-1_0489_subunit -> 685 H+ + 685 Phosphate + 17 L-Glutamine + 22 L-Glutamate + 685 ADP + 16 L-Methionine + 40 L-Serine + 37 L-Alanine + 15 L-Aspartate + 50 Glycine + 22 L-Asparagine + 16 L-Arginine + 5 L-Tryptophan + 38 L-Phenylalanine + 21 L-Lysine + 10 L-Tyrosine + 35 L-Threonine + 5 L-Cysteine + 49 L-Leucine + 10 L-Histidine + 45 L-Valine + 17 L-Proline + 58 L-Isoleucine  (cytoplasm)

5422. PAS chr2-1 0489 OG M1 M8 GLNG Golgi N linked glycosylation I sec Och1p complex (PAS_chr2-1_0489_GLNG_Golgi_N_linked_glycosylation_I_sec_Och1p_complex)
   GDP-D-mannose + PAS_chr2-1_0489_OG_M1_M8 -> GDP + PAS_chr2-1_0489_OG_M1_M8_GNG_G1  (Golgi)

5423. PAS chr2-1 0489 OG M1 M8 GLNG Golgi N linked glycosylation II sec MPOLI complex (PAS_chr2-1_0489_GLNG_Golgi_N_linked_glycosylation_II_sec_MPOLI_complex)
   1.8 GDP-D-mannose + PAS_chr2-1_0489_OG_M1_M8_GNG_G1 -> 1.8 GDP + PAS_chr2-1_0489_OG_M1_M8_GNG_G2  (Golgi)

5424. PAS chr2-1 0489 OG M1 M8 GLNG Golgi N linked glycosylation III sec MPoLII complex (PAS_chr2-1_0489_GLNG_Golgi_N_linked_glycosylation_III_sec_MPoLII_complex)
   6 GDP-D-mannose + PAS_chr2-1_0489_OG_M1_M8_GNG_G2 -> 6 GDP + PAS_chr2-1_0489_OG_M1_M8_GNG_G3  (Golgi)

5425. PAS chr2-1 0489 OG M1 M8 GLNG Golgi N linked glycosylation II sec Mnn2pA complex (PAS_chr2-1_0489_GLNG_Golgi_N_linked_glycosylation_II_sec_Mnn2pA_complex)
   0.2 GDP-D-mannose + PAS_chr2-1_0489_OG_M1_M8_GNG_G3 -> 0.2 GDP + PAS_chr2-1_0489_OG_M1_M8_GNG_G4  (Golgi)

5426. PAS chr2-1 0489 OG M1 M8 GNG G4 GLOG Golgi O linked manosylation I sec KTR complex (PAS_chr2-1_0489_GLOG_Golgi_O_linked_manosylation_I_sec_KTR_complex)
   2 GDP-D-mannose + PAS_chr2-1_0489_OG_M1_M8_GNG_G4 -> 2 GDP + PAS_chr2-1_0489_OG_M1_M8_GNG_G4_GOG_G1  (Golgi)

5427. PAS_chr2-1_0489_OG_M1_M8_GNG_G4_GOG_G1 Mature (PAS_chr2-1_0489_Mature)
   PAS_chr2-1_0489_OG_M1_M8_GNG_G4_GOG_G1 -> PAS_chr2-1_0489_OG_M1_M8_GNG_G4_GOG_G1_mature  (Golgi)

5428. PAS chr2-1 0489 OG M1 M8 GLNG Golgi N linked glycosylation II sec Mnn2pB complex (PAS_chr2-1_0489_GLNG_Golgi_N_linked_glycosylation_II_sec_Mnn2pB_complex)
   0.2 GDP-D-mannose + PAS_chr2-1_0489_OG_M1_M8_GNG_G3 -> 0.2 GDP + PAS_chr2-1_0489_OG_M1_M8_GNG_G4  (Golgi)

5429. PAS chr2-1 0489 OG M1 M8 GLNG Golgi N linked glycosylation II sec Mnn2pC complex (PAS_chr2-1_0489_GLNG_Golgi_N_linked_glycosylation_II_sec_Mnn2pC_complex)
   0.2 GDP-D-mannose + PAS_chr2-1_0489_OG_M1_M8_GNG_G3 -> 0.2 GDP + PAS_chr2-1_0489_OG_M1_M8_GNG_G4  (Golgi)

5430. PAS_chr2-1_0498_degradation_misfolding_c
   PAS_chr2-1_0498_misfolding -> PAS_chr2-1_0498_subunit  (cytoplasm)

5431. r_PAS_chr2-1_0498_subunit_degradation
   709 H2O + 709 ATP + PAS_chr2-1_0498_subunit -> 709 H+ + 709 Phosphate + 12 L-Glutamine + 23 L-Glutamate + 709 ADP + 9 L-Methionine + 44 L-Serine + 30 L-Alanine + 22 L-Aspartate + 36 Glycine + 23 L-Asparagine + 17 L-Arginine + 7 L-Tryptophan + 36 L-Phenylalanine + 26 L-Lysine + 24 L-Tyrosine + 19 L-Threonine + 3 L-Cysteine + 77 L-Leucine + 6 L-Histidine + 52 L-Valine + 27 L-Proline + 54 L-Isoleucine  (cytoplasm)

5432. PAS chr2-1 0498 M8 GLNG Golgi N linked glycosylation I sec Och1p complex (PAS_chr2-1_0498_GLNG_Golgi_N_linked_glycosylation_I_sec_Och1p_complex)
   GDP-D-mannose + PAS_chr2-1_0498_M8 -> GDP + PAS_chr2-1_0498_M8_GNG_G1  (Golgi)

5433. PAS chr2-1 0498 M8 GLNG Golgi N linked glycosylation II sec MPOLI complex (PAS_chr2-1_0498_GLNG_Golgi_N_linked_glycosylation_II_sec_MPOLI_complex)
   1.8 GDP-D-mannose + PAS_chr2-1_0498_M8_GNG_G1 -> 1.8 GDP + PAS_chr2-1_0498_M8_GNG_G2  (Golgi)

5434. PAS chr2-1 0498 M8 GLNG Golgi N linked glycosylation III sec MPoLII complex (PAS_chr2-1_0498_GLNG_Golgi_N_linked_glycosylation_III_sec_MPoLII_complex)
   6 GDP-D-mannose + PAS_chr2-1_0498_M8_GNG_G2 -> 6 GDP + PAS_chr2-1_0498_M8_GNG_G3  (Golgi)

5435. PAS chr2-1 0498 M8 GLNG Golgi N linked glycosylation II sec Mnn2pA complex (PAS_chr2-1_0498_GLNG_Golgi_N_linked_glycosylation_II_sec_Mnn2pA_complex)
   0.2 GDP-D-mannose + PAS_chr2-1_0498_M8_GNG_G3 -> 0.2 GDP + PAS_chr2-1_0498_M8_GNG_G4  (Golgi)

5436. PAS_chr2-1_0498_M8_GNG_G4 Mature (PAS_chr2-1_0498_Mature)
   PAS_chr2-1_0498_M8_GNG_G4 -> PAS_chr2-1_0498_M8_GNG_G4_mature  (Golgi)

5437. PAS chr2-1 0498 M8 GLNG Golgi N linked glycosylation II sec Mnn2pB complex (PAS_chr2-1_0498_GLNG_Golgi_N_linked_glycosylation_II_sec_Mnn2pB_complex)
   0.2 GDP-D-mannose + PAS_chr2-1_0498_M8_GNG_G3 -> 0.2 GDP + PAS_chr2-1_0498_M8_GNG_G4  (Golgi)

5438. PAS chr2-1 0498 M8 GLNG Golgi N linked glycosylation II sec Mnn2pC complex (PAS_chr2-1_0498_GLNG_Golgi_N_linked_glycosylation_II_sec_Mnn2pC_complex)
   0.2 GDP-D-mannose + PAS_chr2-1_0498_M8_GNG_G3 -> 0.2 GDP + PAS_chr2-1_0498_M8_GNG_G4  (Golgi)

5439. PAS_chr2-1_0500 folding into n (PAS_chr2-1_0500_folding_n)
   PAS_chr2-1_0500_peptide -> PAS_chr2-1_0500_folding  (nucleus)

5440. PAS_chr2-1_0500 Misfolding (PAS_chr2-1_0500_misfold_n)
   PAS_chr2-1_0500_folding -> PAS_chr2-1_0500_misfolding  (nucleus)

5441. PAS_chr2-1_0500 Misfolding (PAS_chr2-1_0500_degradation_misfolding_n)
   PAS_chr2-1_0500_misfolding -> PAS_chr2-1_0500_subunit  (nucleus)

5442. PAS_chr2-1_0506 folding into n (PAS_chr2-1_0506_folding_n)
   PAS_chr2-1_0506_peptide -> PAS_chr2-1_0506_folding  (nucleus)

5443. PAS_chr2-1_0506 Misfolding (PAS_chr2-1_0506_misfold_n)
   PAS_chr2-1_0506_folding -> PAS_chr2-1_0506_misfolding  (nucleus)

5444. PAS_chr2-1_0506 Misfolding (PAS_chr2-1_0506_degradation_misfolding_n)
   PAS_chr2-1_0506_misfolding -> PAS_chr2-1_0506_subunit  (nucleus)

5445. PAS_chr2-1_0512 folding into n (PAS_chr2-1_0512_folding_n)
   PAS_chr2-1_0512_peptide -> PAS_chr2-1_0512_folding  (nucleus)

5446. PAS_chr2-1_0512 Misfolding (PAS_chr2-1_0512_misfold_n)
   PAS_chr2-1_0512_folding -> PAS_chr2-1_0512_misfolding  (nucleus)

5447. PAS_chr2-1_0512 Misfolding (PAS_chr2-1_0512_degradation_misfolding_n)
   PAS_chr2-1_0512_misfolding -> PAS_chr2-1_0512_subunit  (nucleus)

5448. PAS_chr2-1_0520 folding into n (PAS_chr2-1_0520_folding_n)
   PAS_chr2-1_0520_peptide -> PAS_chr2-1_0520_folding  (nucleus)

5449. PAS_chr2-1_0520 Misfolding (PAS_chr2-1_0520_misfold_n)
   PAS_chr2-1_0520_folding -> PAS_chr2-1_0520_misfolding  (nucleus)

5450. PAS_chr2-1_0520 Misfolding (PAS_chr2-1_0520_degradation_misfolding_n)
   PAS_chr2-1_0520_misfolding -> PAS_chr2-1_0520_subunit  (nucleus)

5451. PAS_chr2-1_0530 folding into m (PAS_chr2-1_0530_folding_m)
   PAS_chr2-1_0530_peptide -> PAS_chr2-1_0530_folding  (mitochondrion)

5452. PAS_chr2-1_0530 Misfolding (PAS_chr2-1_0530_misfold_m)
   PAS_chr2-1_0530_folding -> PAS_chr2-1_0530_misfolding  (mitochondrion)

5453. PAS_chr2-1_0530 Misfolding (PAS_chr2-1_0530_degradation_misfolding_m)
   PAS_chr2-1_0530_misfolding -> PAS_chr2-1_0530_subunit  (mitochondrion)

5454. PAS_chr2-1_0545 folding into p (PAS_chr2-1_0545_folding_p)
   PAS_chr2-1_0545_peptide -> PAS_chr2-1_0545_folding  (peroxisome)

5455. PAS_chr2-1_0545 Misfolding (PAS_chr2-1_0545_misfold_p)
   PAS_chr2-1_0545_folding -> PAS_chr2-1_0545_misfolding  (peroxisome)

5456. PAS_chr2-1_0545 Misfolding (PAS_chr2-1_0545_degradation_misfolding_p)
   PAS_chr2-1_0545_misfolding -> PAS_chr2-1_0545_subunit  (peroxisome)

5457. PAS_chr2-1_0549_degradation_misfolding_c
   PAS_chr2-1_0549_misfolding -> PAS_chr2-1_0549_subunit  (cytoplasm)

5458. r_PAS_chr2-1_0549_subunit_degradation
   683 H2O + 683 ATP + PAS_chr2-1_0549_subunit -> 683 H+ + 683 Phosphate + 13 L-Glutamine + 11 L-Glutamate + 683 ADP + 13 L-Methionine + 39 L-Serine + 35 L-Alanine + 19 L-Aspartate + 22 Glycine + 22 L-Asparagine + 13 L-Arginine + 22 L-Tryptophan + 50 L-Phenylalanine + 22 L-Lysine + 24 L-Tyrosine + 25 L-Threonine + 8 L-Cysteine + 75 L-Leucine + 9 L-Histidine + 32 L-Valine + 28 L-Proline + 45 L-Isoleucine  (cytoplasm)

5459. PAS chr2-1 0549 M8 GLNG Golgi N linked glycosylation I sec Och1p complex (PAS_chr2-1_0549_GLNG_Golgi_N_linked_glycosylation_I_sec_Och1p_complex)
   GDP-D-mannose + PAS_chr2-1_0549_M8 -> GDP + PAS_chr2-1_0549_M8_GNG_G1  (Golgi)

5460. PAS chr2-1 0549 M8 GLNG Golgi N linked glycosylation II sec MPOLI complex (PAS_chr2-1_0549_GLNG_Golgi_N_linked_glycosylation_II_sec_MPOLI_complex)
   1.8 GDP-D-mannose + PAS_chr2-1_0549_M8_GNG_G1 -> 1.8 GDP + PAS_chr2-1_0549_M8_GNG_G2  (Golgi)

5461. PAS chr2-1 0549 M8 GLNG Golgi N linked glycosylation III sec MPoLII complex (PAS_chr2-1_0549_GLNG_Golgi_N_linked_glycosylation_III_sec_MPoLII_complex)
   6 GDP-D-mannose + PAS_chr2-1_0549_M8_GNG_G2 -> 6 GDP + PAS_chr2-1_0549_M8_GNG_G3  (Golgi)

5462. PAS chr2-1 0549 M8 GLNG Golgi N linked glycosylation II sec Mnn2pA complex (PAS_chr2-1_0549_GLNG_Golgi_N_linked_glycosylation_II_sec_Mnn2pA_complex)
   0.2 GDP-D-mannose + PAS_chr2-1_0549_M8_GNG_G3 -> 0.2 GDP + PAS_chr2-1_0549_M8_GNG_G4  (Golgi)

5463. PAS_chr2-1_0549_M8_GNG_G4 Mature (PAS_chr2-1_0549_Mature)
   PAS_chr2-1_0549_M8_GNG_G4 -> PAS_chr2-1_0549_M8_GNG_G4_mature  (Golgi)

5464. PAS chr2-1 0549 M8 GLNG Golgi N linked glycosylation II sec Mnn2pB complex (PAS_chr2-1_0549_GLNG_Golgi_N_linked_glycosylation_II_sec_Mnn2pB_complex)
   0.2 GDP-D-mannose + PAS_chr2-1_0549_M8_GNG_G3 -> 0.2 GDP + PAS_chr2-1_0549_M8_GNG_G4  (Golgi)

5465. PAS chr2-1 0549 M8 GLNG Golgi N linked glycosylation II sec Mnn2pC complex (PAS_chr2-1_0549_GLNG_Golgi_N_linked_glycosylation_II_sec_Mnn2pC_complex)
   0.2 GDP-D-mannose + PAS_chr2-1_0549_M8_GNG_G3 -> 0.2 GDP + PAS_chr2-1_0549_M8_GNG_G4  (Golgi)

5466. PAS_chr2-1_0554 folding into n (PAS_chr2-1_0554_folding_n)
   PAS_chr2-1_0554_peptide -> PAS_chr2-1_0554_folding  (nucleus)

5467. PAS_chr2-1_0554 Misfolding (PAS_chr2-1_0554_misfold_n)
   PAS_chr2-1_0554_folding -> PAS_chr2-1_0554_misfolding  (nucleus)

5468. PAS_chr2-1_0554 Misfolding (PAS_chr2-1_0554_degradation_misfolding_n)
   PAS_chr2-1_0554_misfolding -> PAS_chr2-1_0554_subunit  (nucleus)

5469. PAS_chr2-1_0580_degradation_misfolding_c
   PAS_chr2-1_0580_misfolding -> PAS_chr2-1_0580_subunit  (cytoplasm)

5470. r_PAS_chr2-1_0580_subunit_degradation
   530 H2O + 530 ATP + PAS_chr2-1_0580_subunit -> 530 H+ + 530 Phosphate + 13 L-Glutamine + 28 L-Glutamate + 530 ADP + 10 L-Methionine + 20 L-Serine + 27 L-Alanine + 33 L-Aspartate + 29 Glycine + 12 L-Asparagine + 18 L-Arginine + 5 L-Tryptophan + 19 L-Phenylalanine + 33 L-Lysine + 15 L-Tyrosine + 33 L-Threonine + L-Cysteine + 36 L-Leucine + 5 L-Histidine + 23 L-Valine + 14 L-Proline + 35 L-Isoleucine  (cytoplasm)

5471. PAS chr2-1 0580 M8 GLNG Golgi N linked glycosylation I sec Och1p complex (PAS_chr2-1_0580_GLNG_Golgi_N_linked_glycosylation_I_sec_Och1p_complex)
   2 GDP-D-mannose + PAS_chr2-1_0580_M8 -> 2 GDP + PAS_chr2-1_0580_M8_GNG_G1  (Golgi)

5472. PAS chr2-1 0580 M8 GLNG Golgi N linked glycosylation II sec MPOLI complex (PAS_chr2-1_0580_GLNG_Golgi_N_linked_glycosylation_II_sec_MPOLI_complex)
   3.6 GDP-D-mannose + PAS_chr2-1_0580_M8_GNG_G1 -> 3.6 GDP + PAS_chr2-1_0580_M8_GNG_G2  (Golgi)

5473. PAS chr2-1 0580 M8 GLNG Golgi N linked glycosylation III sec MPoLII complex (PAS_chr2-1_0580_GLNG_Golgi_N_linked_glycosylation_III_sec_MPoLII_complex)
   12 GDP-D-mannose + PAS_chr2-1_0580_M8_GNG_G2 -> 12 GDP + PAS_chr2-1_0580_M8_GNG_G3  (Golgi)

5474. PAS chr2-1 0580 M8 GLNG Golgi N linked glycosylation II sec Mnn2pA complex (PAS_chr2-1_0580_GLNG_Golgi_N_linked_glycosylation_II_sec_Mnn2pA_complex)
   0.4 GDP-D-mannose + PAS_chr2-1_0580_M8_GNG_G3 -> 0.4 GDP + PAS_chr2-1_0580_M8_GNG_G4  (Golgi)

5475. PAS_chr2-1_0580_M8_GNG_G4 Mature (PAS_chr2-1_0580_Mature)
   PAS_chr2-1_0580_M8_GNG_G4 -> PAS_chr2-1_0580_M8_GNG_G4_mature  (Golgi)

5476. PAS chr2-1 0580 M8 GLNG Golgi N linked glycosylation II sec Mnn2pB complex (PAS_chr2-1_0580_GLNG_Golgi_N_linked_glycosylation_II_sec_Mnn2pB_complex)
   0.4 GDP-D-mannose + PAS_chr2-1_0580_M8_GNG_G3 -> 0.4 GDP + PAS_chr2-1_0580_M8_GNG_G4  (Golgi)

5477. PAS chr2-1 0580 M8 GLNG Golgi N linked glycosylation II sec Mnn2pC complex (PAS_chr2-1_0580_GLNG_Golgi_N_linked_glycosylation_II_sec_Mnn2pC_complex)
   0.4 GDP-D-mannose + PAS_chr2-1_0580_M8_GNG_G3 -> 0.4 GDP + PAS_chr2-1_0580_M8_GNG_G4  (Golgi)

5478. PAS_chr2-1_0580_M8_GNG_G4_mature_GLER3_final demand (PAS_chr2-1_0580_GLER3_Final_demand)
   PAS_chr2-1_0580_mature -> PAS_chr2-1_0580_folding  (endoplasmic reticulum)

5479. PAS_chr2-1_0649 folding into vm (PAS_chr2-1_0649_folding_vm)
   PAS_chr2-1_0649_peptide -> PAS_chr2-1_0649_folding  (vacuolar membrane)

5480. PAS_chr2-1_0649 Misfolding (PAS_chr2-1_0649_misfold_vm)
   PAS_chr2-1_0649_folding -> PAS_chr2-1_0649_misfolding  (vacuolar membrane)

5481. PAS_chr2-1_0649 Misfolding (PAS_chr2-1_0649_degradation_misfolding_vm)
   PAS_chr2-1_0649_misfolding -> PAS_chr2-1_0649_subunit  (vacuolar membrane)

5482. PAS_chr2-1_0659_degradation_misfolding_c
   PAS_chr2-1_0659_misfolding -> PAS_chr2-1_0659_subunit  (cytoplasm)

5483. r_PAS_chr2-1_0659_subunit_degradation
   747 H2O + 747 ATP + PAS_chr2-1_0659_subunit -> 747 H+ + 747 Phosphate + 6 L-Glutamine + 27 L-Glutamate + 747 ADP + 11 L-Methionine + 44 L-Serine + 49 L-Alanine + 13 L-Aspartate + 48 Glycine + 21 L-Asparagine + 22 L-Arginine + 13 L-Tryptophan + 42 L-Phenylalanine + 23 L-Lysine + 30 L-Tyrosine + 35 L-Threonine + 9 L-Cysteine + 54 L-Leucine + 8 L-Histidine + 38 L-Valine + 22 L-Proline + 61 L-Isoleucine  (cytoplasm)

5484. PAS chr2-1 0659 M8 GLNG Golgi N linked glycosylation I sec Och1p complex (PAS_chr2-1_0659_GLNG_Golgi_N_linked_glycosylation_I_sec_Och1p_complex)
   GDP-D-mannose + PAS_chr2-1_0659_M8 -> GDP + PAS_chr2-1_0659_M8_GNG_G1  (Golgi)

5485. PAS chr2-1 0659 M8 GLNG Golgi N linked glycosylation II sec MPOLI complex (PAS_chr2-1_0659_GLNG_Golgi_N_linked_glycosylation_II_sec_MPOLI_complex)
   1.8 GDP-D-mannose + PAS_chr2-1_0659_M8_GNG_G1 -> 1.8 GDP + PAS_chr2-1_0659_M8_GNG_G2  (Golgi)

5486. PAS chr2-1 0659 M8 GLNG Golgi N linked glycosylation III sec MPoLII complex (PAS_chr2-1_0659_GLNG_Golgi_N_linked_glycosylation_III_sec_MPoLII_complex)
   6 GDP-D-mannose + PAS_chr2-1_0659_M8_GNG_G2 -> 6 GDP + PAS_chr2-1_0659_M8_GNG_G3  (Golgi)

5487. PAS chr2-1 0659 M8 GLNG Golgi N linked glycosylation II sec Mnn2pA complex (PAS_chr2-1_0659_GLNG_Golgi_N_linked_glycosylation_II_sec_Mnn2pA_complex)
   0.2 GDP-D-mannose + PAS_chr2-1_0659_M8_GNG_G3 -> 0.2 GDP + PAS_chr2-1_0659_M8_GNG_G4  (Golgi)

5488. PAS_chr2-1_0659_M8_GNG_G4 Mature (PAS_chr2-1_0659_Mature)
   PAS_chr2-1_0659_M8_GNG_G4 -> PAS_chr2-1_0659_M8_GNG_G4_mature  (Golgi)

5489. PAS chr2-1 0659 M8 GLNG Golgi N linked glycosylation II sec Mnn2pB complex (PAS_chr2-1_0659_GLNG_Golgi_N_linked_glycosylation_II_sec_Mnn2pB_complex)
   0.2 GDP-D-mannose + PAS_chr2-1_0659_M8_GNG_G3 -> 0.2 GDP + PAS_chr2-1_0659_M8_GNG_G4  (Golgi)

5490. PAS chr2-1 0659 M8 GLNG Golgi N linked glycosylation II sec Mnn2pC complex (PAS_chr2-1_0659_GLNG_Golgi_N_linked_glycosylation_II_sec_Mnn2pC_complex)
   0.2 GDP-D-mannose + PAS_chr2-1_0659_M8_GNG_G3 -> 0.2 GDP + PAS_chr2-1_0659_M8_GNG_G4  (Golgi)

5491. PAS chr2-1 0661 ERAD misfold sec Kar2p complex (PAS_chr2-1_0661_misfold_ERAD_sec_Kar2p_complex)
   47 ATP + 47 H2O + PAS_chr2-1_0661 -> 47 ADP + 47 Phosphate + 47 H+ + PAS_chr2-1_0661_misf  (endoplasmic reticulum)

5492. PAS_chr2-1_0661_ERAD2B
   PAS_chr2-1_0661_misf -> PAS_chr2-1_0661_misf_G1  (endoplasmic reticulum)

5493. PAS_chr2-1_0661_ER no real function3 (PAS_chr2-1_0661_ERAD3B)
   PAS_chr2-1_0661_misf_G1 -> PAS_chr2-1_0661_misf_G2  (endoplasmic reticulum)

5494. PAS_chr2-1_0661_ER no real function4 (PAS_chr2-1_0661_ERAD4B)
   PAS_chr2-1_0661_misf_G2 -> PAS_chr2-1_0661_misf_G3  (endoplasmic reticulum)

5495. PAS chr2-1 0661 GPImisfoldII (PAS_chr2-1_0661_ERAD5B)
   PAS_chr2-1_0661_misf_G3 -> PAS_chr2-1_0661_misf_G4  (endoplasmic reticulum)

5496. PAS chr2-1 0661 sec Ubc6p Ubc7p Hrd1p Hrd3p Der1p complex (PAS_chr2-1_0661_ERADM_sec_Ubc6p_Ubc7p_Hrd1p_Hrd3p_Der1p_complex)
   PAS_chr2-1_0661_misf_G4 -> PAS_chr2-1_0661_misf_G5  (endoplasmic reticulum)

5497. PAS_chr2-1_0661_ERADM2_sec_Ubc6p_Ubc7p_Doa10p_complex
   PAS_chr2-1_0661_misf_G4 -> PAS_chr2-1_0661_misf_G5  (endoplasmic reticulum)

5498. PAS_chr2-1_0661_cycle_accumulation
   PAS_chr2-1_0661_misf -> PAS_chr2-1_0661_misf2  (endoplasmic reticulum)

5499. PAS chr2-1 0661 cycle accumulation sec acc kar2p complex (PAS_chr2-1_0661_cycle_accumulation_sec_acc_Kar2p_complex)
   470 ATP + 470 H2O + PAS_chr2-1_0661_misf2 -> 470 ADP + 470 Phosphate + 470 H+ + PAS_chr2-1_0661_misfolding_acc  (endoplasmic reticulum)

5500. PAS chr2-1 0661 ERAD sec Dsk2p Rad23p Uba1p complex (PAS_chr2-1_0661_ERAD7C_sec_Dsk2p_Rad23p_Uba1p_complex)
   PAS_chr2-1_0661_misf_G6 -> PAS_chr2-1_0661_misfolding  (cytoplasm)

5501. PAS_chr2-1_0661_degradation_misfolding_c
   PAS_chr2-1_0661_misfolding -> PAS_chr2-1_0661_subunit  (cytoplasm)

5502. r_PAS_chr2-1_0661_subunit_degradation
   2441 H2O + 2441 ATP + PAS_chr2-1_0661_subunit -> 2441 H+ + 2441 Phosphate + 78 L-Glutamine + 98 L-Glutamate + 2441 ADP + 52 L-Methionine + 120 L-Serine + 142 L-Alanine + 87 L-Aspartate + 119 Glycine + 86 L-Asparagine + 114 L-Arginine + 40 L-Tryptophan + 116 L-Phenylalanine + 72 L-Lysine + 100 L-Tyrosine + 94 L-Threonine + 29 L-Cysteine + 179 L-Leucine + 41 L-Histidine + 107 L-Valine + 84 L-Proline + 121 L-Isoleucine  (cytoplasm)

5503. PAS_chr2-1_0661_COPII_TransM_ERGL1B_sec_Sec12p_Sar1p_Sec23p_Sec24p_Bet1p_Bos1p_complex Pre budding complex forming for soluble proteins (PAS_chr2-1_0661_COPII_TransM_ERGL1B_sec_Sec12p_Sar1p_Sec23p_Sec24p_Bet1p_Bos1p_complex)
   H2O + GTP + PAS_chr2-1_0661 -> Phosphate + H+ + GDP + PAS_chr2-1_0661_COP_coated  (endoplasmic reticulum)

5504. PAS_chr2-1_0661_COPII_TransM_ERGL1B_sec_Sec12p_Sar1p_Shl23p_Lst1p_Bet1p_Bos1p_complex Pre budding complex forming for soluble proteins (PAS_chr2-1_0661_COPII_TransM_ERGL1B_sec_Sec12p_Sar1p_Shl23p_Lst1p_Bet1p_Bos1p_complex)
   H2O + GTP + PAS_chr2-1_0661 -> Phosphate + H+ + GDP + PAS_chr2-1_0661_COP_coated  (endoplasmic reticulum)

5505. PAS_chr2-1_0661 Mature (PAS_chr2-1_0661_Mature)
   PAS_chr2-1_0661 -> PAS_chr2-1_0661_mature  (Golgi)

5506. PAS_chr2-1_0668 folding into vm (PAS_chr2-1_0668_folding_vm)
   PAS_chr2-1_0668_peptide -> PAS_chr2-1_0668_folding  (vacuolar membrane)

5507. PAS_chr2-1_0668 Misfolding (PAS_chr2-1_0668_misfold_vm)
   PAS_chr2-1_0668_folding -> PAS_chr2-1_0668_misfolding  (vacuolar membrane)

5508. PAS_chr2-1_0668 Misfolding (PAS_chr2-1_0668_degradation_misfolding_vm)
   PAS_chr2-1_0668_misfolding -> PAS_chr2-1_0668_subunit  (vacuolar membrane)

5509. PAS_chr2-1_0673 folding into m (PAS_chr2-1_0673_folding_m)
   PAS_chr2-1_0673_peptide -> PAS_chr2-1_0673_folding  (mitochondrion)

5510. PAS_chr2-1_0673 Misfolding (PAS_chr2-1_0673_misfold_m)
   PAS_chr2-1_0673_folding -> PAS_chr2-1_0673_misfolding  (mitochondrion)

5511. PAS_chr2-1_0673 Misfolding (PAS_chr2-1_0673_degradation_misfolding_m)
   PAS_chr2-1_0673_misfolding -> PAS_chr2-1_0673_subunit  (mitochondrion)

5512. PAS_chr2-1_0687_degradation_misfolding_c
   PAS_chr2-1_0687_misfolding -> PAS_chr2-1_0687_subunit  (cytoplasm)

5513. r_PAS_chr2-1_0687_subunit_degradation
   178 H2O + 178 ATP + PAS_chr2-1_0687_subunit -> 178 H+ + 178 Phosphate + 2 L-Glutamine + 3 L-Glutamate + 178 ADP + 6 L-Methionine + 10 L-Serine + 13 L-Alanine + 3 L-Aspartate + 22 Glycine + 3 L-Asparagine + 2 L-Arginine + 7 L-Phenylalanine + 4 L-Lysine + 4 L-Tyrosine + 3 L-Threonine + 3 L-Cysteine + 18 L-Leucine + 2 L-Histidine + 13 L-Valine + 4 L-Proline + 16 L-Isoleucine  (cytoplasm)

5514. PAS chr2-1 0687 M8 GLNG Golgi N linked glycosylation I sec Och1p complex (PAS_chr2-1_0687_GLNG_Golgi_N_linked_glycosylation_I_sec_Och1p_complex)
   GDP-D-mannose + PAS_chr2-1_0687_M8 -> GDP + PAS_chr2-1_0687_M8_GNG_G1  (Golgi)

5515. PAS chr2-1 0687 M8 GLNG Golgi N linked glycosylation II sec MPOLI complex (PAS_chr2-1_0687_GLNG_Golgi_N_linked_glycosylation_II_sec_MPOLI_complex)
   1.8 GDP-D-mannose + PAS_chr2-1_0687_M8_GNG_G1 -> 1.8 GDP + PAS_chr2-1_0687_M8_GNG_G2  (Golgi)

5516. PAS chr2-1 0687 M8 GLNG Golgi N linked glycosylation III sec MPoLII complex (PAS_chr2-1_0687_GLNG_Golgi_N_linked_glycosylation_III_sec_MPoLII_complex)
   6 GDP-D-mannose + PAS_chr2-1_0687_M8_GNG_G2 -> 6 GDP + PAS_chr2-1_0687_M8_GNG_G3  (Golgi)

5517. PAS chr2-1 0687 M8 GLNG Golgi N linked glycosylation II sec Mnn2pA complex (PAS_chr2-1_0687_GLNG_Golgi_N_linked_glycosylation_II_sec_Mnn2pA_complex)
   0.2 GDP-D-mannose + PAS_chr2-1_0687_M8_GNG_G3 -> 0.2 GDP + PAS_chr2-1_0687_M8_GNG_G4  (Golgi)

5518. PAS_chr2-1_0687_M8_GNG_G4 Mature (PAS_chr2-1_0687_Mature)
   PAS_chr2-1_0687_M8_GNG_G4 -> PAS_chr2-1_0687_M8_GNG_G4_mature  (Golgi)

5519. PAS chr2-1 0687 M8 GLNG Golgi N linked glycosylation II sec Mnn2pB complex (PAS_chr2-1_0687_GLNG_Golgi_N_linked_glycosylation_II_sec_Mnn2pB_complex)
   0.2 GDP-D-mannose + PAS_chr2-1_0687_M8_GNG_G3 -> 0.2 GDP + PAS_chr2-1_0687_M8_GNG_G4  (Golgi)

5520. PAS chr2-1 0687 M8 GLNG Golgi N linked glycosylation II sec Mnn2pC complex (PAS_chr2-1_0687_GLNG_Golgi_N_linked_glycosylation_II_sec_Mnn2pC_complex)
   0.2 GDP-D-mannose + PAS_chr2-1_0687_M8_GNG_G3 -> 0.2 GDP + PAS_chr2-1_0687_M8_GNG_G4  (Golgi)

5521. PAS_chr2-1_0692_degradation_misfolding_c
   PAS_chr2-1_0692_misfolding -> PAS_chr2-1_0692_subunit  (cytoplasm)

5522. r_PAS_chr2-1_0692_subunit_degradation
   392 H2O + 392 ATP + PAS_chr2-1_0692_subunit -> 392 H+ + 392 Phosphate + 16 L-Glutamine + 5 L-Glutamate + 392 ADP + 9 L-Methionine + 37 L-Serine + 18 L-Alanine + 7 L-Aspartate + 18 Glycine + 9 L-Asparagine + 7 L-Arginine + 2 L-Tryptophan + 19 L-Phenylalanine + 18 L-Lysine + 12 L-Tyrosine + 12 L-Threonine + 5 L-Cysteine + 45 L-Leucine + 2 L-Histidine + 23 L-Valine + 12 L-Proline + 27 L-Isoleucine  (cytoplasm)

5523. PAS chr2-1 0692 M8 GLNG Golgi N linked glycosylation I sec Och1p complex (PAS_chr2-1_0692_GLNG_Golgi_N_linked_glycosylation_I_sec_Och1p_complex)
   GDP-D-mannose + PAS_chr2-1_0692_M8 -> GDP + PAS_chr2-1_0692_M8_GNG_G1  (Golgi)

5524. PAS chr2-1 0692 M8 GLNG Golgi N linked glycosylation II sec MPOLI complex (PAS_chr2-1_0692_GLNG_Golgi_N_linked_glycosylation_II_sec_MPOLI_complex)
   1.8 GDP-D-mannose + PAS_chr2-1_0692_M8_GNG_G1 -> 1.8 GDP + PAS_chr2-1_0692_M8_GNG_G2  (Golgi)

5525. PAS chr2-1 0692 M8 GLNG Golgi N linked glycosylation III sec MPoLII complex (PAS_chr2-1_0692_GLNG_Golgi_N_linked_glycosylation_III_sec_MPoLII_complex)
   6 GDP-D-mannose + PAS_chr2-1_0692_M8_GNG_G2 -> 6 GDP + PAS_chr2-1_0692_M8_GNG_G3  (Golgi)

5526. PAS chr2-1 0692 M8 GLNG Golgi N linked glycosylation II sec Mnn2pA complex (PAS_chr2-1_0692_GLNG_Golgi_N_linked_glycosylation_II_sec_Mnn2pA_complex)
   0.2 GDP-D-mannose + PAS_chr2-1_0692_M8_GNG_G3 -> 0.2 GDP + PAS_chr2-1_0692_M8_GNG_G4  (Golgi)

5527. PAS_chr2-1_0692_M8_GNG_G4 Mature (PAS_chr2-1_0692_Mature)
   PAS_chr2-1_0692_M8_GNG_G4 -> PAS_chr2-1_0692_M8_GNG_G4_mature  (Golgi)

5528. PAS chr2-1 0692 M8 GLNG Golgi N linked glycosylation II sec Mnn2pB complex (PAS_chr2-1_0692_GLNG_Golgi_N_linked_glycosylation_II_sec_Mnn2pB_complex)
   0.2 GDP-D-mannose + PAS_chr2-1_0692_M8_GNG_G3 -> 0.2 GDP + PAS_chr2-1_0692_M8_GNG_G4  (Golgi)

5529. PAS chr2-1 0692 M8 GLNG Golgi N linked glycosylation II sec Mnn2pC complex (PAS_chr2-1_0692_GLNG_Golgi_N_linked_glycosylation_II_sec_Mnn2pC_complex)
   0.2 GDP-D-mannose + PAS_chr2-1_0692_M8_GNG_G3 -> 0.2 GDP + PAS_chr2-1_0692_M8_GNG_G4  (Golgi)

5530. PAS_chr2-1_0694 folding into n (PAS_chr2-1_0694_folding_n)
   PAS_chr2-1_0694_peptide -> PAS_chr2-1_0694_folding  (nucleus)

5531. PAS_chr2-1_0694 Misfolding (PAS_chr2-1_0694_misfold_n)
   PAS_chr2-1_0694_folding -> PAS_chr2-1_0694_misfolding  (nucleus)

5532. PAS_chr2-1_0694 Misfolding (PAS_chr2-1_0694_degradation_misfolding_n)
   PAS_chr2-1_0694_misfolding -> PAS_chr2-1_0694_subunit  (nucleus)

5533. Mach_Ribosome_Assembly_Factors_complex_formation
   PAS_chr1-4_0519_folding [cytoplasm] + PAS_chr2-1_0710_folding [cytoplasm] + PAS_chr4_0419_folding [nucleus] + PAS_chr3_0230_folding [cytoplasm] + PAS_chr2-2_0149_folding [nucleus] + PAS_chr1-4_0015_folding [cytoplasm] + PAS_chr2-1_0868_folding [nucleus] + PAS_chr4_0269_folding [nucleus] + PAS_chr2-1_0694_folding [nucleus] + PAS_chr4_0552_folding [cytoplasm] + PAS_chr1-1_0443_folding [nucleus] + PAS_chr4_0701_folding [nucleus] + PAS_chr1-1_0349_folding [nucleus] + PAS_chr1-1_0331_folding [nucleus] + PAS_chr2-1_0267_folding [cytoplasm] + PAS_chr3_1041_folding [nucleus] + PAS_chr2-1_0655_folding [nucleus] + PAS_chr2-2_0130_folding [nucleus] + PAS_chr1-1_0292_folding [nucleus] + PAS_chr2-2_0242_folding [nucleus] + PAS_chr2-1_0378_folding [nucleus] + PAS_chr2-1_0680_folding [nucleus] + PAS_chr3_0549_folding [cytoplasm] + PAS_chr2-2_0196_folding [nucleus] + PAS_chr3_0672_folding [cytoplasm] + PAS_chr1-4_0642_folding [nucleus] + PAS_chr3_1176_folding [cytoplasm] + PAS_chr2-2_0106_folding [cytoplasm] + PAS_chr4_0808_folding [cytoplasm] + PAS_chr4_0512_folding [nucleus] + PAS_chr3_0573_folding [nucleus] + PAS_chr1-3_0112_folding [nucleus] + PAS_chr1-4_0461_folding [cytoplasm] + PAS_chr1-1_0199_folding [cytoplasm] + PAS_chr3_0131_folding [nucleus] + PAS_chr3_0110_folding [nucleus] + PAS_chr2-1_0781_folding [nucleus] + PAS_chr4_0402_folding [cytoplasm] + PAS_chr1-4_0592_folding [nucleus] + PAS_chr3_0818_folding [nucleus] + AT250_GQ_6803631_folding [cytoplasm] + PAS_chr4_0831_folding [nucleus] + PAS_chr1-1_0065_folding [nucleus] + PAS_chr4_0185_folding [nucleus] + PAS_chr3_0785_folding [nucleus] + PAS_chr1-3_0228_folding [nucleus] + PAS_chr4_0742_folding [nucleus] + PAS_chr4_0231_folding [nucleus] + PAS_chr2-1_0863_folding [nucleus] + PAS_chr2-2_0045_folding [nucleus] + PAS_chr2-1_0861_folding [nucleus] + PAS_chr3_0240_folding [nucleus] + PAS_chr4_0872_folding [nucleus] + PAS_chr2-1_0606_folding [nucleus] + PAS_chr1-1_0335_folding [nucleus] + PAS_chr1-4_0403_folding [nucleus] + PAS_chr3_0782_folding [nucleus] + PAS_chr1-1_0004_folding [nucleus] + PAS_chr2-1_0592_folding [nucleus] + PAS_chr4_0667_folding [nucleus] + PAS_chr1-4_0640_folding [nucleus] + PAS_chr3_0344_folding [nucleus] + PAS_chr3_0065_folding [nucleus] + PAS_chr1-1_0061_folding [nucleus] + PAS_chr1-1_0046_folding [nucleus] + PAS_chr1-4_0521_folding [cytoplasm] + PAS_chr1-4_0539_folding [nucleus] + PAS_chr3_0268_folding [nucleus] + PAS_chr3_0683_folding [nucleus] + PAS_chr2-2_0247_folding [cytoplasm] + PAS_chr1-4_0262_folding [cytoplasm] + PAS_chr4_0750_folding [nucleus] + PAS_chr1-3_0123_folding [nucleus] + PAS_chr4_0278_folding [nucleus] + PAS_chr2-1_0222_folding [cytoplasm] + PAS_chr1-1_0179_folding [nucleus] + PAS_chr4_0717_folding [nucleus] + PAS_chr3_0207_folding [nucleus] + PAS_chr3_0757_folding [nucleus] + PAS_chr4_0661_folding [nucleus] + PAS_chr4_0728_folding [nucleus] + PAS_chr1-1_0031_folding [cytoplasm] + PAS_chr4_0464_folding [nucleus] + PAS_chr1-4_0276_folding [nucleus] + PAS_chr2-1_0234_folding [nucleus] + PAS_chr1-1_0058_folding [nucleus] + PAS_chr2-2_0129_folding [nucleus] + PAS_c121_0005_folding [nucleus] + PAS_chr1-1_0291_folding [nucleus] + PAS_chr4_0258_folding [nucleus] + PAS_chr4_0803_folding [nucleus] + PAS_chr2-1_0380_folding [cytoplasm] + PAS_chr4_0082_folding [cytoplasm] + PAS_chr1-3_0193_folding [cytoplasm] + PAS_chr1-1_0364_folding [cytoplasm] + PAS_chr1-4_0285_folding [nucleus] + PAS_chr1-1_0446_folding [cytoplasm] + PAS_chr2-1_0245_folding [nucleus] + PAS_chr2-2_0099_folding [nucleus] + PAS_chr4_0528_folding [cytoplasm] + PAS_chr4_0030_folding [nucleus] + PAS_chr3_0991_folding [nucleus] + PAS_chr1-3_0272_folding [nucleus] + PAS_chr1-1_0414_folding [nucleus] + PAS_chr1-4_0356_folding [nucleus] + PAS_chr3_0094_folding [nucleus] + PAS_chr1-1_0022_folding [nucleus] + PAS_chr2-1_0105_folding [cytoplasm] + PAS_chr3_1103_folding [nucleus] + AT250_GQ_6805098_folding [cytoplasm] + PAS_chr1-3_0056_folding [nucleus] + PAS_chr2-1_0030_folding [nucleus] + PAS_chr1-1_0186_folding [cytoplasm] + PAS_chr2-1_0725_folding [nucleus] + PAS_chr3_0432_folding [cytoplasm] + PAS_chr1-4_0277_folding [nucleus] + PAS_chr4_0716_folding [nucleus] + PAS_chr1-4_0311_folding [nucleus] + PAS_chr1-1_0377_folding [nucleus] + PAS_chr2-1_0709_folding [nucleus] + AT250_GQ_6803480_folding [cytoplasm] + PAS_chr1-3_0151_folding [cytoplasm] + PAS_chr3_0738_folding [nucleus] + PAS_chr3_0684_folding [nucleus] + PAS_chr2-2_0412_folding [cytoplasm] + PAS_chr2-1_0410_folding [cytoplasm] + PAS_chr3_0681_folding [mitochondrion] + PAS_chr2-2_0055_folding [nucleus] + PAS_chr1-1_0187_folding [nucleus] + PAS_chr4_0547_folding [nucleus] + PAS_chr4_0966_folding [nucleus] + PAS_chr1-4_0507_folding [cytoplasm] + PAS_chr2-2_0476_folding [cytoplasm] + PAS_chr1-4_0664_folding [nucleus] + PAS_chr3_0202_folding [cytoplasm] + PAS_chr3_0038_folding [cytoplasm] + PAS_chr2-2_0379_folding [nucleus] + PAS_chr4_0952_folding [nucleus] + PAS_chr4_0201_folding [cytoplasm] + PAS_chr1-3_0110_folding [nucleus] + PAS_chr3_1118_folding [nucleus] + PAS_chr4_0423_folding [nucleus] + PAS_chr1-4_0493_folding [nucleus] + PAS_chr3_0160_folding [nucleus] + PAS_chr3_1036_folding [nucleus] + PAS_chr3_0846_folding [nucleus] + PAS_chr4_0930_folding [nucleus] + PAS_chr1-3_0188_folding [nucleus] + PAS_chr1-1_0088_folding [nucleus] + PAS_chr1-4_0319_folding [nucleus] + PAS_chr3_0212_folding [nucleus] + PAS_chr4_0105_folding [nucleus] + PAS_chr3_0903_folding [nucleus] + PAS_chr4_0394_folding [cytoplasm] + PAS_chr1-4_0211_folding [nucleus] + PAS_chr1-3_0101_folding [cytoplasm] + PAS_chr4_0901_folding [nucleus] -> Mach_Ribosome_Assembly_Factors_complex [cytoplasm]

5534. PAS_chr2-1_0695_degradation_misfolding_c
   PAS_chr2-1_0695_misfolding -> PAS_chr2-1_0695_subunit  (cytoplasm)

5535. r_PAS_chr2-1_0695_subunit_degradation
   269 H2O + 269 ATP + PAS_chr2-1_0695_subunit -> 269 H+ + 269 Phosphate + 5 L-Glutamine + 5 L-Glutamate + 269 ADP + 7 L-Methionine + 13 L-Serine + 19 L-Alanine + 10 L-Aspartate + 10 Glycine + 8 L-Asparagine + 6 L-Arginine + 2 L-Tryptophan + 15 L-Phenylalanine + 12 L-Lysine + 12 L-Tyrosine + 13 L-Threonine + 4 L-Cysteine + 28 L-Leucine + 4 L-Histidine + 18 L-Valine + 5 L-Proline + 12 L-Isoleucine  (cytoplasm)

5536. PAS chr2-1 0695 M8 GLNG Golgi N linked glycosylation I sec Och1p complex (PAS_chr2-1_0695_GLNG_Golgi_N_linked_glycosylation_I_sec_Och1p_complex)
   2 GDP-D-mannose + PAS_chr2-1_0695_M8 -> 2 GDP + PAS_chr2-1_0695_M8_GNG_G1  (Golgi)

5537. PAS chr2-1 0695 M8 GLNG Golgi N linked glycosylation II sec MPOLI complex (PAS_chr2-1_0695_GLNG_Golgi_N_linked_glycosylation_II_sec_MPOLI_complex)
   3.6 GDP-D-mannose + PAS_chr2-1_0695_M8_GNG_G1 -> 3.6 GDP + PAS_chr2-1_0695_M8_GNG_G2  (Golgi)

5538. PAS chr2-1 0695 M8 GLNG Golgi N linked glycosylation III sec MPoLII complex (PAS_chr2-1_0695_GLNG_Golgi_N_linked_glycosylation_III_sec_MPoLII_complex)
   12 GDP-D-mannose + PAS_chr2-1_0695_M8_GNG_G2 -> 12 GDP + PAS_chr2-1_0695_M8_GNG_G3  (Golgi)

5539. PAS chr2-1 0695 M8 GLNG Golgi N linked glycosylation II sec Mnn2pA complex (PAS_chr2-1_0695_GLNG_Golgi_N_linked_glycosylation_II_sec_Mnn2pA_complex)
   0.4 GDP-D-mannose + PAS_chr2-1_0695_M8_GNG_G3 -> 0.4 GDP + PAS_chr2-1_0695_M8_GNG_G4  (Golgi)

5540. PAS_chr2-1_0695_M8_GNG_G4 Mature (PAS_chr2-1_0695_Mature)
   PAS_chr2-1_0695_M8_GNG_G4 -> PAS_chr2-1_0695_M8_GNG_G4_mature  (Golgi)

5541. PAS chr2-1 0695 M8 GLNG Golgi N linked glycosylation II sec Mnn2pB complex (PAS_chr2-1_0695_GLNG_Golgi_N_linked_glycosylation_II_sec_Mnn2pB_complex)
   0.4 GDP-D-mannose + PAS_chr2-1_0695_M8_GNG_G3 -> 0.4 GDP + PAS_chr2-1_0695_M8_GNG_G4  (Golgi)

5542. PAS chr2-1 0695 M8 GLNG Golgi N linked glycosylation II sec Mnn2pC complex (PAS_chr2-1_0695_GLNG_Golgi_N_linked_glycosylation_II_sec_Mnn2pC_complex)
   0.4 GDP-D-mannose + PAS_chr2-1_0695_M8_GNG_G3 -> 0.4 GDP + PAS_chr2-1_0695_M8_GNG_G4  (Golgi)

5543. PAS_chr2-1_0697 folding into n (PAS_chr2-1_0697_folding_n)
   PAS_chr2-1_0697_peptide -> PAS_chr2-1_0697_folding  (nucleus)

5544. PAS_chr2-1_0697 Misfolding (PAS_chr2-1_0697_misfold_n)
   PAS_chr2-1_0697_folding -> PAS_chr2-1_0697_misfolding  (nucleus)

5545. PAS_chr2-1_0697 Misfolding (PAS_chr2-1_0697_degradation_misfolding_n)
   PAS_chr2-1_0697_misfolding -> PAS_chr2-1_0697_subunit  (nucleus)

5546. PAS_chr2-1_0698 folding into m (PAS_chr2-1_0698_folding_m)
   PAS_chr2-1_0698_peptide -> PAS_chr2-1_0698_folding  (mitochondrion)

5547. PAS_chr2-1_0698 Misfolding (PAS_chr2-1_0698_misfold_m)
   PAS_chr2-1_0698_folding -> PAS_chr2-1_0698_misfolding  (mitochondrion)

5548. PAS_chr2-1_0698 Misfolding (PAS_chr2-1_0698_degradation_misfolding_m)
   PAS_chr2-1_0698_misfolding -> PAS_chr2-1_0698_subunit  (mitochondrion)

5549. PAS_chr2-1_0716 folding into m (PAS_chr2-1_0716_folding_m)
   PAS_chr2-1_0716_peptide -> PAS_chr2-1_0716_folding  (mitochondrion)

5550. PAS_chr2-1_0716 Misfolding (PAS_chr2-1_0716_misfold_m)
   PAS_chr2-1_0716_folding -> PAS_chr2-1_0716_misfolding  (mitochondrion)

5551. PAS_chr2-1_0716 Misfolding (PAS_chr2-1_0716_degradation_misfolding_m)
   PAS_chr2-1_0716_misfolding -> PAS_chr2-1_0716_subunit  (mitochondrion)

5552. PAS_chr2-1_0727_degradation_misfolding_c
   PAS_chr2-1_0727_misfolding -> PAS_chr2-1_0727_subunit  (cytoplasm)

5553. r_PAS_chr2-1_0727_subunit_degradation
   579 H2O + 579 ATP + PAS_chr2-1_0727_subunit -> 579 H+ + 579 Phosphate + 6 L-Glutamine + 17 L-Glutamate + 579 ADP + 12 L-Methionine + 34 L-Serine + 24 L-Alanine + 18 L-Aspartate + 29 Glycine + 17 L-Asparagine + 11 L-Arginine + 3 L-Tryptophan + 41 L-Phenylalanine + 20 L-Lysine + 18 L-Tyrosine + 16 L-Threonine + 7 L-Cysteine + 68 L-Leucine + 8 L-Histidine + 32 L-Valine + 24 L-Proline + 42 L-Isoleucine  (cytoplasm)

5554. PAS chr2-1 0727 M8 GLNG Golgi N linked glycosylation I sec Och1p complex (PAS_chr2-1_0727_GLNG_Golgi_N_linked_glycosylation_I_sec_Och1p_complex)
   3 GDP-D-mannose + PAS_chr2-1_0727_M8 -> 3 GDP + PAS_chr2-1_0727_M8_GNG_G1  (Golgi)

5555. PAS chr2-1 0727 M8 GLNG Golgi N linked glycosylation II sec MPOLI complex (PAS_chr2-1_0727_GLNG_Golgi_N_linked_glycosylation_II_sec_MPOLI_complex)
   5.4 GDP-D-mannose + PAS_chr2-1_0727_M8_GNG_G1 -> 5.4 GDP + PAS_chr2-1_0727_M8_GNG_G2  (Golgi)

5556. PAS chr2-1 0727 M8 GLNG Golgi N linked glycosylation III sec MPoLII complex (PAS_chr2-1_0727_GLNG_Golgi_N_linked_glycosylation_III_sec_MPoLII_complex)
   18 GDP-D-mannose + PAS_chr2-1_0727_M8_GNG_G2 -> 18 GDP + PAS_chr2-1_0727_M8_GNG_G3  (Golgi)

5557. PAS chr2-1 0727 M8 GLNG Golgi N linked glycosylation II sec Mnn2pA complex (PAS_chr2-1_0727_GLNG_Golgi_N_linked_glycosylation_II_sec_Mnn2pA_complex)
   0.6 GDP-D-mannose + PAS_chr2-1_0727_M8_GNG_G3 -> 0.6 GDP + PAS_chr2-1_0727_M8_GNG_G4  (Golgi)

5558. PAS_chr2-1_0727_M8_GNG_G4 Mature (PAS_chr2-1_0727_Mature)
   PAS_chr2-1_0727_M8_GNG_G4 -> PAS_chr2-1_0727_M8_GNG_G4_mature  (Golgi)

5559. PAS chr2-1 0727 M8 GLNG Golgi N linked glycosylation II sec Mnn2pB complex (PAS_chr2-1_0727_GLNG_Golgi_N_linked_glycosylation_II_sec_Mnn2pB_complex)
   0.6 GDP-D-mannose + PAS_chr2-1_0727_M8_GNG_G3 -> 0.6 GDP + PAS_chr2-1_0727_M8_GNG_G4  (Golgi)

5560. PAS chr2-1 0727 M8 GLNG Golgi N linked glycosylation II sec Mnn2pC complex (PAS_chr2-1_0727_GLNG_Golgi_N_linked_glycosylation_II_sec_Mnn2pC_complex)
   0.6 GDP-D-mannose + PAS_chr2-1_0727_M8_GNG_G3 -> 0.6 GDP + PAS_chr2-1_0727_M8_GNG_G4  (Golgi)

5561. PAS_chr2-1_0739_degradation_misfolding_c
   PAS_chr2-1_0739_misfolding -> PAS_chr2-1_0739_subunit  (cytoplasm)

5562. r_PAS_chr2-1_0739_subunit_degradation
   1316 H2O + 1316 ATP + PAS_chr2-1_0739_subunit -> 1316 H+ + 1316 Phosphate + 37 L-Glutamine + 64 L-Glutamate + 1316 ADP + 16 L-Methionine + 118 L-Serine + 47 L-Alanine + 62 L-Aspartate + 41 Glycine + 68 L-Asparagine + 45 L-Arginine + 13 L-Tryptophan + 48 L-Phenylalanine + 60 L-Lysine + 34 L-Tyrosine + 50 L-Threonine + 13 L-Cysteine + 96 L-Leucine + 25 L-Histidine + 69 L-Valine + 41 L-Proline + 67 L-Isoleucine  (cytoplasm)

5563. PAS chr2-1 0739 M8 GLNG Golgi N linked glycosylation I sec Och1p complex (PAS_chr2-1_0739_GLNG_Golgi_N_linked_glycosylation_I_sec_Och1p_complex)
   4 GDP-D-mannose + PAS_chr2-1_0739_M8 -> 4 GDP + PAS_chr2-1_0739_M8_GNG_G1  (Golgi)

5564. PAS chr2-1 0739 M8 GLNG Golgi N linked glycosylation II sec MPOLI complex (PAS_chr2-1_0739_GLNG_Golgi_N_linked_glycosylation_II_sec_MPOLI_complex)
   7.2 GDP-D-mannose + PAS_chr2-1_0739_M8_GNG_G1 -> 7.2 GDP + PAS_chr2-1_0739_M8_GNG_G2  (Golgi)

5565. PAS chr2-1 0739 M8 GLNG Golgi N linked glycosylation III sec MPoLII complex (PAS_chr2-1_0739_GLNG_Golgi_N_linked_glycosylation_III_sec_MPoLII_complex)
   24 GDP-D-mannose + PAS_chr2-1_0739_M8_GNG_G2 -> 24 GDP + PAS_chr2-1_0739_M8_GNG_G3  (Golgi)

5566. PAS chr2-1 0739 M8 GLNG Golgi N linked glycosylation II sec Mnn2pA complex (PAS_chr2-1_0739_GLNG_Golgi_N_linked_glycosylation_II_sec_Mnn2pA_complex)
   0.8 GDP-D-mannose + PAS_chr2-1_0739_M8_GNG_G3 -> 0.8 GDP + PAS_chr2-1_0739_M8_GNG_G4  (Golgi)

5567. PAS_chr2-1_0739_M8_GNG_G4 Mature (PAS_chr2-1_0739_Mature)
   PAS_chr2-1_0739_M8_GNG_G4 -> PAS_chr2-1_0739_M8_GNG_G4_mature  (Golgi)